One subsystem of AGORA 1.03 Bacteroides faecis MAJ27, a genome-scale metabolic model of Bacteroides faecis MAJ27: 11 reactions and 12 genes.

1. acyl-carrier protein synthase, EC 2.7.8.7
   apoprotein + CoA → acyl carrier protein + H+ + adenosine 3,5-bismonophosphate(4-)  (cytosol)
   Genes: g.23927.CDS.3450

2. 2 dehydropantoate formaldehyde lyase 3 methyl 2 oxobutanoate forming
   2-Dehydropantoate ⇌ 3-methyl-2-oxobutanoate + formaldehyde  (cytosol)
   Genes: g.23927.CDS.3086 or g.23927.CDS.1909

3. 3-methyl-2-oxobutanoate hydroxymethyltransferase, EC 2.1.2.11
   3-methyl-2-oxobutanoate + H2O + 5,10-Methylenetetrahydrofolate → 2-Dehydropantoate + 5,6,7,8-Tetrahydrofolate  (cytosol)
   Genes: 1077285.3.peg.3375

4. 2 dehydropantoate 2 reductase
   2-Dehydropantoate + H+ + NADPH ⇌ NADP+ + (R)-Pantoate  (cytosol)
   Genes: 1077285.3.peg.649

5. pantothenate synthase, EC 6.3.2.1
   beta-alanine + ATP + (R)-Pantoate → AMP + H+ + (R)-Pantothenate + Diphosphate  (cytosol)
   Genes: 1077285.3.peg.1779

6. Pantothenate Kinase, EC 2.7.1.33
   ATP + (R)-Pantothenate → D-4-Phosphopantothenate + ADP + H+  (cytosol)
   Genes: 1077285.3.peg.1836

7. Phosphopantothenate-Cysteine Ligase, EC 6.3.2, 6.3.2.5
   D-4-Phosphopantothenate + ATP + L-cysteine → N-((R)-4-Phosphopantothenoyl)-L-cysteine + AMP + H+ + Diphosphate  (cytosol)
   Genes: 1077285.3.peg.3814

8. Phosphopantothenoylcysteine Decarboxylase, EC 4.1.1.36
   N-((R)-4-Phosphopantothenoyl)-L-cysteine + H+ → CO2 + Pantetheine 4-phosphate  (cytosol)
   Genes: 1077285.3.peg.3814

9. Phosphopantetheine Adenylyltransferase (Ec 2.7.7.3)
   ATP + H+ + Pantetheine 4-phosphate → Dephospho-CoA + Diphosphate  (cytosol)
   Genes: 1077285.3.peg.563 or 1077285.3.peg.573

10. Dephospho Coenzyme A Kinase, EC 2.7.1.24
   ATP + Dephospho-CoA → ADP + CoA + H+  (cytosol)
   Genes: 1077285.3.peg.2155

11. (R)-4-Phosphopantothenate:L-Cysteine Ligase Ec:6.3.2.5
   D-4-Phosphopantothenate + CTP + L-cysteine → N-((R)-4-Phosphopantothenoyl)-L-cysteine + CMP + H+ + Diphosphate  (cytosol)
   Genes: g.23927.CDS.2933

Genes: g.23927.CDS.3086, g.23927.CDS.1909, g.23927.CDS.3450, 1077285.3.peg.2155, 1077285.3.peg.649, 1077285.3.peg.3375, 1077285.3.peg.1779, 1077285.3.peg.1836, 1077285.3.peg.3814, 1077285.3.peg.563, 1077285.3.peg.573, g.23927.CDS.2933

Subsystem: CoA synthesis